One subsystem of AGORA2 Streptococcus agalactiae SS1014, a genome-scale metabolic model of Streptococcus agalactiae SS1014, version 2.01: 18 reactions and 25 genes.

1. Hexosaminidase, EC 3.2.1.52
   N,N-diacetylchitobiose + H2O ⇌ 2 N-acetyl-D-glucosamine  (cytosol)
   Genes: GBS1014_RS06090

2. N-Acetylglucosamine Kinase, EC 2.7.1.59
   N-acetyl-D-glucosamine + ATP → N-acetyl-D-glucosamine 6-phosphate(2-) + ADP + H+  (cytosol)

3. Phosphoacetylglucosamine Mutase, EC 5.4.2.3
   N-acetyl-D-glucosamine 6-phosphate(2-) ⇌ N-Acetyl-D-glucosamine 1-phosphate  (cytosol)
   Genes: GBS1014_RS03975 or WP_000077217.1

4. UDP-N-Acetylglucosamine Diphosphorylase, EC 2.7.7.23
   N-Acetyl-D-glucosamine 1-phosphate + H+ + UTP → Diphosphate + UDP-N-acetyl-alpha-D-glucosamine(2-)  (cytosol)
   Genes: 1266070.3.1435_5_4.peg

5. UDP-N-acetylglucosamine 2-epimerase, EC 5.1.3.14
   UDP-N-acetyl-alpha-D-glucosamine(2-) ⇌ UDP-N-acetyl-D-mannosamine  (cytosol)
   Genes: WP_000717635.1 or GBS1014_RS04080

6. beta-1,4-N-acetylmannosaminyltransferase, EC 2.4.1.187
   UDP-N-acetyl-D-mannosamine + Undecaprenyl diphospho N-acetyl-glucosamine ⇌ N-Acetyl-beta-D-mannosaminyl-1,4-N-acetyl-D- glucosaminyldiphosphoundecaprenol + H+ + UDP  (cytosol)

7. UDP-N-acetyl-D-glucosamine 2-epimerase (Hydrolysis), EC 3.2.1.183, 5.1.3.14, 5.1.3.7
   H2O + UDP-N-acetyl-alpha-D-glucosamine(2-) ⇌ N-acetyl-D-mannosamine + H+ + UDP  (cytosol)
   Genes: WP_000717635.1 or GBS1014_RS04080

8. N-acetylneuraminate synthase, EC 2.5.1.56, 4.1.3.19
   N-acetyl-D-mannosamine + H2O + Phosphoenolpyruvate → N-acetylneuraminate + phosphate  (cytosol)
   Genes: GBS1014_RS04075 or WP_000262516.1

9. N-Acetylneuraminate lyase, EC 4.1.3.3
   N-acetylneuraminate → N-acetyl-D-mannosamine + Pyruvate  (cytosol)
   Genes: (WP_000654092.1 or GBS1014_RS09095) or (GBS1014_RS09095 or WP_000654092.1)

10. N-Acetyl-D-Mannosamine Kinase, EC 2.7.1.60
   N-acetyl-D-mannosamine + ATP → N-acetyl-D-mannosamine 6-phosphate(2-) + ADP + H+  (cytosol)
   Genes: GBS1014_RS09090

11. N-acetylmannosamine 6-phosphate epimerase, EC 5.1.3.9
   N-acetyl-D-mannosamine 6-phosphate(2-) ⇌ N-acetyl-D-glucosamine 6-phosphate(2-)  (cytosol)
   Genes: QOR44_RS00335 [WP_001120327.1] or GBS1014_RS09125

12. N-Acetylglucosamine-6-Phosphate Deacetylase, EC 3.5.1.25
   N-acetyl-D-glucosamine 6-phosphate(2-) + H2O → Acetate + D-Glucosamine 6-phosphate  (cytosol)
   Genes: GBS1014_RS08000 or nagA [WP_000170470.1]

13. Glucosamine-6-Phosphate Deaminase, EC 3.5.99.6
   D-Glucosamine 6-phosphate + H2O → D-Fructose 6-phosphate + Ammonium  (cytosol)
   Genes: WP_001263956.1 or GBS1014_RS05630

14. Glutamine-Fructose-6-Phosphate Transaminase, EC 2.6.1.16
   D-Fructose 6-phosphate + L-glutamine → D-Glucosamine 6-phosphate + L-glutamate  (cytosol)
   Genes: 1266070.3.914.peg

15. CMP Sialic Acid Synthase, EC 2.7.7.43
   N-acetylneuraminate + CTP → CMP-N-acetyl-beta-neuraminate(2-) + Diphosphate  (cytosol)
   Genes: GBS1014_RS04090

16. UDP-N-Acetylglucosamine 4-Epimerase, EC 5.1.3.7
   UDP-N-acetyl-alpha-D-glucosamine(2-) ⇌ UDP-N-acetyl-D-galactosamine(2-)  (cytosol)
   Genes: GBS1014_RS01145 or GBS1014_RS07210

17. UDP-N-acetylglucosamine 1-carboxyvinyltransferase (EC 2.5.1.7)
   Phosphoenolpyruvate + UDP-N-acetyl-alpha-D-glucosamine(2-) ⇌ phosphate + UDP-N-acetyl-3-O-(1-carboxyvinyl)-D-glucosamine  (cytosol)
   Genes: GBS1014_RS05435 or murA [WP_000357877.1] or WP_001226242.1 or GBS1014_RS05320

18. UDPglucosamine 4-epimerase
   UDP-glucosamine ⇌ UDP-galactosamine  (cytosol)
   Genes: GBS1014_RS07210 or GBS1014_RS01145

Genes: GBS1014_RS03975, WP_000077217.1, GBS1014_RS04075, WP_000262516.1, WP_000654092.1, GBS1014_RS09095, GBS1014_RS08000, nagA, GBS1014_RS06090, QOR44_RS00335, GBS1014_RS09125, GBS1014_RS09090, GBS1014_RS04090, GBS1014_RS07210, GBS1014_RS01145, WP_001263956.1, GBS1014_RS05630, 1266070.3.914.peg, WP_000717635.1, GBS1014_RS04080, GBS1014_RS05435, murA, WP_001226242.1, GBS1014_RS05320, 1266070.3.1435_5_4.peg

Subsystem: Aminosugar metabolism